One subsystem of AGORA2 Staphylococcus aureus M0467, a genome-scale metabolic model of Staphylococcus aureus M0467, version 2.01: 3 reactions and 1 gene.

1. Myo-Inositol 1-Phosphatase, EC 3.1.3.25
   Water + 1D-myo-inositol 1-phosphate(2-) => myo-inositol + hydrogenphosphate  (cytosol)
   Genes: U15_RS05010
   Rhea 27673; KEGG R01185; MetaNetX MNXR101570

2. Myo-Inositol 3-Phosphatase, EC 3.1.3.25
   Water + 1D-myo-inositol 3-phosphate(2-) => myo-inositol + hydrogenphosphate  (cytosol)
   Genes: U15_RS05010
   Rhea 30742; KEGG R01187; MetaNetX MNXR101574

3. Myo-Inositol 4-Phosphatase, EC 3.1.3.25
   Water + 1D-myo-inositol 4-phosphate(2-) => myo-inositol + hydrogenphosphate  (cytosol)
   Genes: U15_RS05010
   Rhea 30738; KEGG R01186; MetaNetX MNXR101579

Subsystem: Inositol phosphate metabolism